Cardiolipin Biosynthesis CL(16:0/16:0/a-17:0/i-20:0) (SMP0664014)

Organism: Rattus norvegicus
Category: Metabolite Pathway / Metabolic
Propagated by homology from SMP0223499

Summary:
Cardiolipin (CL) is an important component of the inner mitochondrial membrane where it constitutes about 20% of the total lipid composition. It is essential for the optimal function of numerous enzymes that are involved in mitochondrial energy metabolism (Wikipedia). Cardiolipin biosynthesis occurs mainly in the mitochondria, but there also exists an alternative synthesis route for CDP-diacylglycerol that takes place in the endoplasmic reticulum. This second route may supplement this pathway. All membrane-localized enzymes are coloured dark green in the image. First, dihydroxyacetone phosphate (or glycerone phosphate) from glycolysis is used by the cytosolic enzyme glycerol-3-phosphate dehydrogenase [NAD(+)] to synthesize sn-glycerol 3-phosphate. Second, the mitochondrial outer membrane enzyme glycerol-3-phosphate acyltransferase esterifies an acyl-group to the sn-1 position of sn-glycerol 3-phosphate to form 1-acyl-sn-glycerol 3-phosphate (lysophosphatidic acid or LPA). Third, the enzyme 1-acyl-sn-glycerol-3-phosphate acyltransferase converts LPA into phosphatidic acid (PA or 1,2-diacyl-sn-glycerol 3-phosphate) by esterifying an acyl-group to the sn-2 position of the glycerol backbone. PA is then transferred to the inner mitochondrial membrane to continue cardiolipin synthesis. Fourth, magnesium-dependent phosphatidate cytidylyltransferase catalyzes the conversion of PA into CDP-diacylglycerol. Fifth, CDP-diacylglycerol--glycerol-3-phosphate 3-phosphatidyltransferase synthesizes phosphatidylglycerophosphate (PGP). Sixth, phosphatidylglycerophosphatase and protein-tyrosine phosphatase dephosphorylates PGP to form phosphatidylglycerol (PG). Last, cardiolipin synthase catalyzes the synthesis of cardiolipin by transferring a phosphatidyl group from a second CDP-diacylglycerol to PG. It requires a divalent metal cation cofactor.

References:
PMID 15057822, PMID 22673903, PMID 15489334, PMID 15632090